UDP-N-acetyl-D-galactosamine biosynthesis II in an organism or community that the file does not name
Subsystem of filtered-Reactions.tbl (DriesClose/Validation-PaRMMoSaHN), a genome-scale metabolic model of an organism or community that the file does not name. It holds 12 reactions and 6 genes.

1. ATP:D-glucose 6-phosphotransferase (rxn00216_c0), EC 2.7.1.1, 2.7.1.2
   ATP + D-Glucose -> H+ + ADP + D-glucose-6-phosphate  (cytosol)
   Genes: HFBJIN_24080 or HFBJIN_24985
   KEGG R00299; MetaNetX MNXR100612

2. D-glucose-6-phosphate aldose-ketose-isomerase (rxn00558_c0), EC 5.3.1.9
   D-glucose-6-phosphate <-> D-fructose-6-phosphate  (cytosol)
   Genes: HFBJIN_01820
   KEGG R00771; MetaNetX MNXR106678

3. beta-D-Glucose 6-phosphate ketol-isomerase (rxn02380_c0), EC 5.3.1.9
   beta-D-Glucose 6-phosphate <-> D-fructose-6-phosphate  (cytosol)
   Genes: HFBJIN_01820

4. alpha-D-Glucose 6-phosphate ketol-isomerase (rxn01977_c0), EC 5.3.1.9
   D-glucose-6-phosphate <-> beta-D-Glucose 6-phosphate  (cytosol)
   Genes: HFBJIN_01820

5. D-glucosamine-6-phosphate aminohydrolase (ketol isomerizing) (rxn00552_c0), EC 3.5.99.6, 5.3.1.10
   H2O + D-Glucosamine phosphate -> NH3 + D-fructose-6-phosphate  (cytosol)
   Genes: HFBJIN_23190
   KEGG R00765; MetaNetX MNXR99905

6. ATP:beta-D-glucose 6-phosphotransferase (rxn01169_c0), EC 2.7.1.1, 2.7.1.2
   beta-D-Glucose + ATP -> H+ + ADP + beta-D-Glucose 6-phosphate  (cytosol)
   Genes: HFBJIN_24080 or HFBJIN_24985
   KEGG R01600; MetaNetX MNXR107081

7. N-Acetyl-D-glucosamine 1-phosphate 1,6-phosphomutase (rxn01505_c0), EC 5.4.2.3, 2.7.5.2
   N-Acetyl-D-glucosamine 6-phosphate <-> N-Acetyl-D-glucosamine1-phosphate  (cytosol)
   Genes: HFBJIN_01245

8. UTP:N-acetyl-alpha-D-glucosamine-1-phosphate uridylyltransferase (rxn00293_c0), EC 2.7.7.23
   UTP + N-Acetyl-D-glucosamine1-phosphate <-> PPi + UDP-N-acetylglucosamine  (cytosol)

9. UDP-N-acetyl-D-glucosamine 4-epimerase (rxn00295_c0), EC 5.1.3.7
   UDP-N-acetylglucosamine <-> UDP-N-acetyl-D-galactosamine  (cytosol)
   Genes: HFBJIN_22550
   KEGG R00418; MetaNetX MNXR105027

10. D-glucosamine-6-phosphate aminohydrolase (ketol isomerizing) (rxn15061_c0), EC 3.5.99.6, 5.3.1.10
   H2O + D-Glucosamine phosphate -> NH3 + 6-O-phosphonato-beta-D-fructofuranose  (cytosol)
   Genes: HFBJIN_23190

11. alpha-D-Glucose 6-phosphate ketol-isomerase (rxn15364_c0), EC 5.3.1.9
   6-O-phosphonato-alpha-D-glucopyranose <-> 6-O-phosphonato-beta-D-fructofuranose  (cytosol)
   Genes: HFBJIN_01820

12. ATP:alpha-D-glucose 6-phosphotransferase (rxn15249_c0), EC 2.7.1.1, 2.7.1.2
   ATP + ALPHA-D-GLUCOSE -> H+ + ADP + 6-O-phosphonato-alpha-D-glucopyranose  (cytosol)
   Genes: HFBJIN_24080 or HFBJIN_24985

Genes: HFBJIN_24080, HFBJIN_24985, HFBJIN_22550, HFBJIN_23190, HFBJIN_01820, HFBJIN_01245